One subsystem of 2702.484 (emmamglass/bacterialvaginosis_interactions), a genome-scale metabolic model of Gardnerella vaginalis: 7 reactions and 6 genes.
The model file names no subsystems; reactions are grouped by the subsystem or pathway that their identifiers have in BiGG, VMH, KEGG or MetaCyc, so a group may be only a fragment of its pathway.
Gene identifiers with a prefix, such as gva:HMPREF0424_0240, appear to be sequence matches in KEGG and can belong to other species.

1. UDP-N-acetylmuramate:NADP+ oxidoreductase, EC 1.1.1.158, 1.3.1.98
   NADP + UDP-MurNAc <-> UDP-N-acetylglucosamine enolpyruvate + NADPH + H+  (cytosol)
   Genes: gva:HMPREF0424_0240

2. UDP-N-acetylmuramate:NADP+ oxidoreductase, EC 1.1.1.158, 1.3.1.98
   UDP-MurNAc + NAD <-> NADH + H+ + UDP-N-acetylglucosamine enolpyruvate  (cytosol)
   Genes: gva:HMPREF0424_0240

3. chitobiose N-acetylglucosaminohydrolase, EC 3.2.1.52
   Chitobiose + H2O <-> 2 N-Acetyl-beta-D-glucosamine  (cytosol)
   Genes: vig:BKP57_05100

4. Phosphoglucosamine Mutase, EC 5.4.2.10
   D-Glucosamine phosphate <-> D-Glucosamine1-phosphate  (cytosol)
   Genes: gva:HMPREF0424_1148

5. Glucosamine-1-Phosphate N-Acetyltransferase, EC 2.3.1.157
   D-Glucosamine1-phosphate + Acetyl-CoA -> CoA + H+ + N-Acetyl-D-glucosamine1-phosphate  (cytosol)
   Genes: gva:HMPREF0424_1013

6. Udp-N-Acetylglucosamine Diphosphorylase, EC 2.7.7.23
   UTP + N-Acetyl-D-glucosamine1-phosphate <-> PPi + UDP-N-acetylglucosamine  (cytosol)
   Genes: gva:HMPREF0424_1013

7. Phosphoenolpyruvate:Udp-N-Acetyl-D-Glucosamine 1-Carboxyvinyl-Transferase, EC 2.5.1.7
   UDP-N-acetylglucosamine + Phosphoenolpyruvate -> UDP-N-acetylglucosamine enolpyruvate + Phosphate  (cytosol)
   Genes: gva:HMPREF0424_0206 or bcv:Bcav_3260

Genes: gva:HMPREF0424_1013, gva:HMPREF0424_0240, vig:BKP57_05100, gva:HMPREF0424_0206, bcv:Bcav_3260, gva:HMPREF0424_1148

Subsystem: Amino sugar and nucleotide sugar metabolism